# Microbial metabolism in diverse environments - Brevibacillus ruminantium (part 1 of 2)
KEGG pathway brum01120
Organism: Brevibacillus ruminantium (Prokaryotes > Bacteria > Bacilli > Brevibacillus)
Projected from a reference pathway through KEGG orthologs, so not all of it need apply to this organism.
Class: Pathway map

Pentose phosphate pathway, non-oxidative phase, fructose-6P => ribose-5P (module M00007, complete in this genome)
Step 1: D-Fructose 6-phosphate + D-Glyceraldehyde 3-phosphate <=> D-Erythrose 4-phosphate + D-Xylulose 5-phosphate (R01067, EC 2.2.1.1). Catalysed by transketolase: tkt (NDK47_07320), NDK47_11290, NDK47_11295.
Step 2: D-Erythrose 4-phosphate + D-Fructose 6-phosphate <=> Sedoheptulose 7-phosphate + D-Glyceraldehyde 3-phosphate. Sedoheptulose 7-phosphate + D-Glyceraldehyde 3-phosphate <=> D-Erythrose 4-phosphate + D-Fructose 6-phosphate (R08575, EC 2.2.1.2). Catalysed by transaldolase: fsa (NDK47_25605).
Step 3: Sedoheptulose 7-phosphate + D-Glyceraldehyde 3-phosphate <=> D-Ribose 5-phosphate + D-Xylulose 5-phosphate (R01641, EC 2.2.1.1). Catalysed by transketolase: tkt, NDK47_11290, NDK47_11295.
Step 4: D-Xylulose 5-phosphate <=> D-Ribulose 5-phosphate. D-Ribulose 5-phosphate <=> D-Xylulose 5-phosphate (R01529, EC 5.1.3.1). Catalysed by ribulose-phosphate 3-epimerase: rpe (NDK47_10455).
Step 5: D-Ribulose 5-phosphate <=> D-Ribose 5-phosphate. D-Ribose 5-phosphate <=> D-Ribulose 5-phosphate (R01056, EC 5.3.1.6). Catalysed by ribose 5-phosphate isomerase B: rpiB (NDK47_25525).

Reductive pentose phosphate cycle (Calvin cycle) (module M00165, partly present)
Step 1: CO2 + D-Ribulose 1,5-bisphosphate <=> 3-Phospho-D-glycerate. Reaction R00024. No gene is listed for this step.
Step 2: 3-Phospho-D-glycerate <=> 3-Phospho-D-glyceroyl phosphate. ATP + 3-Phospho-D-glycerate <=> ADP + 3-Phospho-D-glyceroyl phosphate (R01512, EC 2.7.2.3). Catalysed by phosphoglycerate kinase: NDK47_24435.
Step 3: 3-Phospho-D-glyceroyl phosphate <=> D-Glyceraldehyde 3-phosphate. D-Glyceraldehyde 3-phosphate + Orthophosphate + NAD+ <=> 3-Phospho-D-glyceroyl phosphate + NADH + H+ (R01061, EC 1.2.1.12, 1.2.1.59). Catalysed by glyceraldehyde 3-phosphate dehydrogenase (phosphorylating): gap (NDK47_24440); glyceraldehyde-3-phosphate dehydrogenase (NAD(P)+) (phosphorylating): NDK47_20025. Alternatively: D-Glyceraldehyde 3-phosphate + Orthophosphate + NADP+ <=> 3-Phospho-D-glyceroyl phosphate + NADPH + H+ (R01063, EC 1.2.1.59). Catalysed by glyceraldehyde-3-phosphate dehydrogenase (NAD(P)+) (phosphorylating): NDK47_20025.
Step 4: D-Glyceraldehyde 3-phosphate <=> Glycerone phosphate (R01015, EC 5.3.1.1). Catalysed by triosephosphate isomerase (TIM): tpiA (NDK47_24430).
Step 5: D-Glyceraldehyde 3-phosphate + Glycerone phosphate <=> D-Fructose 1,6-bisphosphate. D-Fructose 1,6-bisphosphate <=> Glycerone phosphate + D-Glyceraldehyde 3-phosphate (R01068, EC 4.1.2.13). Catalysed by fructose-bisphosphate aldolase, class II: fba (NDK47_11240), fba (NDK47_25610).
Step 6: D-Fructose 1,6-bisphosphate <=> D-Fructose 6-phosphate. D-Fructose 1,6-bisphosphate + H2O <=> D-Fructose 6-phosphate + Orthophosphate (R00762, EC 3.1.3.11). Catalysed by fructose-1,6-bisphosphatase II: glpX (NDK47_05800), glpX (NDK47_25595).
Step 7: D-Fructose 6-phosphate + D-Glyceraldehyde 3-phosphate <=> D-Erythrose 4-phosphate + D-Xylulose 5-phosphate. Reaction R01067 (tkt, NDK47_11290, NDK47_11295), as in step 1 of module M00007.
Step 8: D-Erythrose 4-phosphate + Glycerone phosphate <=> Sedoheptulose 1,7-bisphosphate. Sedoheptulose 1,7-bisphosphate <=> Glycerone phosphate + D-Erythrose 4-phosphate (R01829, EC 4.1.2.13). Catalysed by fructose-bisphosphate aldolase, class II: fba.
Step 9: From the product of step 7: D-Erythrose 4-phosphate + D-Fructose 6-phosphate <=> Sedoheptulose 7-phosphate + D-Glyceraldehyde 3-phosphate. Reaction R08575 (fsa), as in step 2 of module M00007.
Step 10: From the product of step 8: Sedoheptulose 1,7-bisphosphate <=> Sedoheptulose 7-phosphate. Reaction R01845. No gene is listed for this step.
Step 11: Sedoheptulose 7-phosphate + D-Glyceraldehyde 3-phosphate <=> D-Ribose 5-phosphate + D-Xylulose 5-phosphate. Reaction R01641 (tkt, NDK47_11290, NDK47_11295), as in step 3 of module M00007.
Step 12: D-Ribose 5-phosphate <=> D-Ribulose 5-phosphate. Reaction R01056 (rpiB), as in step 5 of module M00007.
Step 13: From the product of step 11: D-Xylulose 5-phosphate <=> D-Ribulose 5-phosphate. Reaction R01529 (rpe), as in step 4 of module M00007.
Step 14: D-Ribulose 5-phosphate <=> D-Ribulose 1,5-bisphosphate. Reaction R01523. No gene is listed for this step.

Reductive citrate cycle (Arnon-Buchanan cycle) (module M00173, partly present)
Step 1: Acetyl-CoA <=> Pyruvate. 2 Reduced ferredoxin + Acetyl-CoA + CO2 + 2 H+ <=> 2 Oxidized ferredoxin + Pyruvate + CoA (R01196, EC 1.2.7.11). Catalysed by 2-oxoglutarate/2-oxoacid ferredoxin oxidoreductase subunit alpha: NDK47_12380; 2-oxoglutarate/2-oxoacid ferredoxin oxidoreductase subunit beta: NDK47_12385.
Step 2: Pyruvate <=> Phosphoenolpyruvate. Reaction R00199 or R00206. No gene is listed for this step.
Step 3: Phosphoenolpyruvate <=> Oxaloacetate. Reaction R00345. No gene is listed for this step.
Alternative to steps 2-3: Pyruvate <=> Oxaloacetate. ATP + Pyruvate + HCO3- <=> ADP + Orthophosphate + Oxaloacetate (R00344, EC 6.4.1.1). Catalysed by pyruvate carboxylase: pyc (NDK47_08270).
Step 4: Oxaloacetate <=> (S)-Malate. (S)-Malate + NAD+ <=> Oxaloacetate + NADH + H+ (R00342, EC 1.1.1.37). Catalysed by malate dehydrogenase: mdh (NDK47_20125).
Step 5: (S)-Malate <=> Fumarate. (S)-Malate <=> Fumarate + H2O (R01082, EC 4.2.1.2). Catalysed by fumarate hydratase, class I: NDK47_16545; fumarate hydratase, class II: NDK47_20445.
Step 6: Fumarate <=> Succinate. Quinone + Succinate <=> Hydroquinone + Fumarate (R02164, EC 1.3.5.1). Catalysed by succinate dehydrogenase flavoprotein subunit: sdhA (NDK47_19045); succinate dehydrogenase iron-sulfur subunit: sdhB (NDK47_19040); succinate dehydrogenase cytochrome b subunit: NDK47_19050.
Step 7: Succinate <=> Succinyl-CoA. ATP + Succinate + CoA <=> ADP + Orthophosphate + Succinyl-CoA (R00405, EC 6.2.1.5). Catalysed by succinyl-CoA synthetase alpha subunit: sucD (NDK47_11815); succinyl-CoA synthetase beta subunit: sucC (NDK47_11810).
Step 8: Succinyl-CoA <=> 2-Oxoglutarate. 2 Reduced ferredoxin + Succinyl-CoA + CO2 + 2 H+ <=> 2 Oxidized ferredoxin + 2-Oxoglutarate + CoA (R01197, EC 1.2.7.11, 1.2.7.3). Catalysed by 2-oxoglutarate/2-oxoacid ferredoxin oxidoreductase subunit alpha: NDK47_12380; 2-oxoglutarate/2-oxoacid ferredoxin oxidoreductase subunit beta: NDK47_12385.
Step 9: 2-Oxoglutarate <=> Isocitrate. Isocitrate + NADP+ <=> 2-Oxoglutarate + CO2 + NADPH + H+ (R00267, EC 1.1.1.42). Catalysed by isocitrate dehydrogenase: icd (NDK47_20130).
Step 10: Isocitrate <=> cis-Aconitate. Isocitrate <=> cis-Aconitate + H2O (R01900, EC 4.2.1.3). Catalysed by aconitate hydratase A / 2-methylisocitrate dehydratase: acnA (NDK47_07700).
Step 11: cis-Aconitate <=> Citrate. Citrate <=> cis-Aconitate + H2O (R01325, EC 4.2.1.3). Catalysed by aconitate hydratase A / 2-methylisocitrate dehydratase: acnA.
Step 12: Citrate <=> (3S)-Citryl-CoA. Reaction R01322. No gene is listed for this step.
Step 13: (3S)-Citryl-CoA <=> Oxaloacetate + Acetyl-CoA. Reaction R00354. No gene is listed for this step.

Pentose phosphate pathway (Pentose phosphate cycle) (module M00004, partly present)
Step 1: beta-D-Glucose 6-phosphate <=> D-Glucono-1,5-lactone 6-phosphate. Reaction R02736 or R10907. No gene is listed for this step.
Step 2: D-Glucono-1,5-lactone 6-phosphate <=> 6-Phospho-D-gluconate. Reaction R02035. No gene is listed for this step.
Step 3: 6-Phospho-D-gluconate <=> D-Ribulose 5-phosphate. 6-Phospho-D-gluconate + NADP+ <=> D-Ribulose 5-phosphate + CO2 + NADPH + H+ (R01528, EC 1.1.1.44). Catalysed by 6-phosphogluconate dehydrogenase: gnd (NDK47_25110). Alternatively: 6-Phospho-D-gluconate + NAD+ <=> D-Ribulose 5-phosphate + CO2 + NADH + H+ (R10221, EC 1.1.1.343). Catalysed by 6-phosphogluconate dehydrogenase: gnd.
Step 4: D-Ribulose 5-phosphate <=> D-Xylulose 5-phosphate. Reaction R01529 (rpe), as in step 4 of module M00007.
Step 5: From the product of step 3: D-Ribulose 5-phosphate <=> D-Ribose 5-phosphate. Reaction R01056 (rpiB), as in step 5 of module M00007.
Step 6: D-Ribose 5-phosphate + D-Xylulose 5-phosphate <=> Sedoheptulose 7-phosphate + D-Glyceraldehyde 3-phosphate. Reaction R01641 (tkt, NDK47_11290, NDK47_11295), as in step 3 of module M00007.
Step 7: Sedoheptulose 7-phosphate + D-Glyceraldehyde 3-phosphate <=> D-Erythrose 4-phosphate + D-Fructose 6-phosphate. Reaction R08575 (fsa), as in step 2 of module M00007.
Step 8: D-Erythrose 4-phosphate + D-Xylulose 5-phosphate <=> D-Fructose 6-phosphate + D-Glyceraldehyde 3-phosphate. Reaction R01067 (tkt, NDK47_11290, NDK47_11295), as in step 1 of module M00007.
Step 9: D-Fructose 6-phosphate <=> alpha-D-Glucose 6-phosphate. alpha-D-Glucose 6-phosphate <=> D-Fructose 6-phosphate (R13199, EC 5.3.1.9). Catalysed by glucose-6-phosphate isomerase: NDK47_22540.
Step 10: alpha-D-Glucose 6-phosphate <=> beta-D-Glucose 6-phosphate (R02739, EC 5.3.1.9). Catalysed by glucose-6-phosphate isomerase: NDK47_22540.

Phenylacetate degradation, phenylaxetate => acetyl-CoA/succinyl-CoA (module M00878, partly present)
Step 1: Phenylacetic acid <=> Phenylacetyl-CoA. ATP + Phenylacetic acid + CoA <=> AMP + Diphosphate + Phenylacetyl-CoA (R02539, EC 6.2.1.30). Catalysed by phenylacetate-CoA ligase: paaF (NDK47_26730).
Step 2: Phenylacetyl-CoA <=> 2-(1,2-Epoxy-1,2-dihydrophenyl)acetyl-CoA. Phenylacetyl-CoA + Oxygen + NADPH + H+ <=> 2-(1,2-Epoxy-1,2-dihydrophenyl)acetyl-CoA + H2O + NADP+ (R09838, EC 1.14.13.149). Catalysed by ring-1,2-phenylacetyl-CoA epoxidase subunit PaaA: paaA (NDK47_26655); ring-1,2-phenylacetyl-CoA epoxidase subunit PaaB: paaB (NDK47_26650); ring-1,2-phenylacetyl-CoA epoxidase subunit PaaC: paaC (NDK47_26645); ring-1,2-phenylacetyl-CoA epoxidase subunit PaaD: paaJ (NDK47_26640).
Step 3: 2-(1,2-Epoxy-1,2-dihydrophenyl)acetyl-CoA <=> 2-Oxepin-2(3H)-ylideneacetyl-CoA (R09837, EC 5.3.3.18). Catalysed by 2-(1,2-epoxy-1,2-dihydrophenyl)acetyl-CoA isomerase: NDK47_10365, NDK47_26720.
Step 4: 2-Oxepin-2(3H)-ylideneacetyl-CoA <=> 3-Oxo-5,6-dehydrosuberyl-CoA semialdehyde. Reaction R09836. No gene is listed for this step.
Step 5: 3-Oxo-5,6-dehydrosuberyl-CoA semialdehyde <=> 3-Oxo-5,6-dehydrosuberyl-CoA. Reaction R09820. No gene is listed for this step.
Step 6: 3-Oxo-5,6-dehydrosuberyl-CoA <=> 5-Carboxy-2-pentenoyl-CoA. 3-Oxo-5,6-dehydrosuberyl-CoA + CoA <=> 5-Carboxy-2-pentenoyl-CoA + Acetyl-CoA (R09839, EC 2.3.1.223). Catalysed by 2-(1,2-epoxy-1,2-dihydrophenyl)acetyl-CoA isomerase: NDK47_10365, NDK47_26720.
Step 7: 5-Carboxy-2-pentenoyl-CoA <=> (3S)-3-Hydroxyadipyl-CoA. 5-Carboxy-2-pentenoyl-CoA + H2O <=> (3S)-3-Hydroxyadipyl-CoA (R06942, EC 4.2.1.17). Catalysed by enoyl-CoA hydratase: NDK47_26725.
Step 8: (3S)-3-Hydroxyadipyl-CoA <=> 3-Oxoadipyl-CoA. (3S)-3-Hydroxyadipyl-CoA + NAD+ <=> 3-Oxoadipyl-CoA + NADH + H+ (R06941, EC 1.1.1.157). Catalysed by 3-hydroxybutyryl-CoA dehydrogenase: NDK47_25660, NDK47_26710, NDK47_26715.
Step 9: 3-Oxoadipyl-CoA <=> Succinyl-CoA. Succinyl-CoA + Acetyl-CoA <=> CoA + 3-Oxoadipyl-CoA (R00829, EC 2.3.1.16). Catalysed by acetyl-CoA acyltransferase: NDK47_05300.

Semi-phosphorylative Entner-Doudoroff pathway, gluconate => glycerate-3P (module M00308, partly present)
Step 1: D-Gluconic acid <=> 2-Dehydro-3-deoxy-D-gluconate. Reaction R01538. No gene is listed for this step.
Step 2: 2-Dehydro-3-deoxy-D-gluconate <=> 2-Dehydro-3-deoxy-6-phospho-D-gluconate. ATP + 2-Dehydro-3-deoxy-D-gluconate <=> ADP + 2-Dehydro-3-deoxy-6-phospho-D-gluconate (R01541, EC 2.7.1.45). Catalysed by 2-dehydro-3-deoxygluconokinase: NDK47_08900, NDK47_21325.
Step 3: 2-Dehydro-3-deoxy-6-phospho-D-gluconate <=> D-Glyceraldehyde 3-phosphate + Pyruvate (R05605, EC 4.1.2.14). Catalysed by 2-dehydro-3-deoxyphosphogluconate aldolase / (4S)-4-hydroxy-2-oxoglutarate aldolase: NDK47_21330.
Step 4: D-Glyceraldehyde 3-phosphate <=> 3-Phospho-D-glyceroyl phosphate. Reaction R01061 (gap, NDK47_20025), as in step 3 of module M00165. Alternatively: Reaction R01063 (NDK47_20025), as in step 3 of module M00165.
Step 5: 3-Phospho-D-glyceroyl phosphate <=> 3-Phospho-D-glycerate. Reaction R01512 (NDK47_24435), as in step 2 of module M00165.

Methylcitrate cycle (module M00982, partly present)
Step 1: Oxaloacetate + Propanoyl-CoA <=> 2-Methylcitrate. 2-Methylcitrate + CoA <=> Propanoyl-CoA + Oxaloacetate + H2O (R00931, EC 2.3.3.5). Catalysed by 2-methylcitrate synthase: citZ (NDK47_20135).
Step 2: 2-Methylcitrate <=> 2-Methyl-trans-aconitate. Reaction R11263. No gene is listed for this step.
Step 3: 2-Methyl-trans-aconitate <=> (Z)-But-2-ene-1,2,3-tricarboxylate. Reaction R11264. No gene is listed for this step.
Step 4: (Z)-But-2-ene-1,2,3-tricarboxylate <=> (2S,3R)-3-Hydroxybutane-1,2,3-tricarboxylate. (2S,3R)-3-Hydroxybutane-1,2,3-tricarboxylate <=> (Z)-But-2-ene-1,2,3-tricarboxylate + H2O (R04425, EC 4.2.1.99). Catalysed by aconitate hydratase A / 2-methylisocitrate dehydratase: acnA.
Step 5: (2S,3R)-3-Hydroxybutane-1,2,3-tricarboxylate <=> Succinate. (2S,3R)-3-Hydroxybutane-1,2,3-tricarboxylate <=> Pyruvate + Succinate (R00409, EC 4.1.3.30). Catalysed by isocitrate/methylisocitrate lyase: aceA (NDK47_00130).
Step 6: Succinate <=> Fumarate. Reaction R02164 (sdhA, sdhB, NDK47_19050), as in step 6 of module M00173.
Step 7: Fumarate <=> (S)-Malate. Reaction R01082 (NDK47_16545, NDK47_20445), as in step 5 of module M00173.
Step 8: (S)-Malate <=> Oxaloacetate. Reaction R00342 (mdh), as in step 4 of module M00173. Alternatively: (S)-Malate + Quinone <=> Oxaloacetate + Hydroquinone (R00361, EC 1.1.5.4). Catalysed by malate dehydrogenase (quinone): NDK47_02030.

Coenzyme M biosynthesis (module M00358, partly present)
Step 1: Phosphoenolpyruvate <=> (2R)-O-Phospho-3-sulfolactate. (2R)-O-Phospho-3-sulfolactate <=> Sulfite + Phosphoenolpyruvate (R07476, EC 4.4.1.19). Catalysed by phosphosulfolactate synthase: NDK47_15895.
Step 2: (2R)-O-Phospho-3-sulfolactate <=> (2R)-3-Sulfolactate. (2R)-O-Phospho-3-sulfolactate + H2O <=> (2R)-3-Sulfolactate + Orthophosphate (R05789, EC 3.1.3.71). Catalysed by 2-phosphosulfolactate phosphatase: NDK47_12960, NDK47_15900.
Step 3: (2R)-3-Sulfolactate <=> 3-Sulfopyruvate. (2R)-3-Sulfolactate + NAD+ <=> 3-Sulfopyruvate + NADH + H+ (R07136, EC 1.1.1.37). Catalysed by malate dehydrogenase: mdh.
Step 4: 3-Sulfopyruvate <=> Sulfoacetaldehyde. Reaction R05774. No gene is listed for this step.
Step 5: Sulfoacetaldehyde <=> Coenzyme M. Reaction R09153. No gene is listed for this step.

Further reactions
Acetyl-CoA <=> Malonyl-CoA. ATP + Acetyl-CoA + HCO3- <=> ADP + Orthophosphate + Malonyl-CoA (R00742, EC 6.4.1.2). Catalysed by acetyl-CoA carboxylase, biotin carboxylase subunit: NDK47_09795, accC (NDK47_15835); acetyl-CoA carboxylase carboxyl transferase subunit alpha: accA (NDK47_20170); acetyl-CoA carboxylase carboxyl transferase subunit beta: accD (NDK47_20175); acetyl-CoA carboxylase biotin carboxyl carrier protein: NDK47_09800, NDK47_14325, accB (NDK47_15840).
3-Hydroxypropionyl-CoA <=> Propenoyl-CoA. 3-Hydroxypropionyl-CoA <=> Propenoyl-CoA + H2O (R03045, EC 4.2.1.116, 4.2.1.17). Catalysed by enoyl-CoA hydratase: NDK47_26725; 3-hydroxypropionyl-coenzyme A dehydratase: NDK47_09780.
Propanoyl-CoA <=> (S)-Methylmalonyl-CoA. ATP + Propanoyl-CoA + HCO3- <=> ADP + Orthophosphate + (S)-Methylmalonyl-CoA (R01859, EC 6.4.1.3). Catalysed by propionyl-CoA carboxylase beta subunit: NDK47_15645.
(R)-Methylmalonyl-CoA <=> Succinyl-CoA (R00833, EC 5.4.99.2). Catalysed by methylmalonyl-CoA mutase, N-terminal domain: NDK47_15655; methylmalonyl-CoA mutase, C-terminal domain: mce (NDK47_15650).
Crotonoyl-CoA <=> (S)-3-Hydroxybutanoyl-CoA. (S)-3-Hydroxybutanoyl-CoA <=> Crotonoyl-CoA + H2O (R03026, EC 4.2.1.17). Catalysed by enoyl-CoA hydratase: NDK47_26725; enoyl-CoA hydratase: NDK47_19100.
(S)-3-Hydroxybutanoyl-CoA <=> Acetoacetyl-CoA. (S)-3-Hydroxybutanoyl-CoA + NAD+ <=> Acetoacetyl-CoA + NADH + H+ (R01975, EC 1.1.1.35). Catalysed by 3-hydroxyacyl-CoA dehydrogenase: NDK47_05295.
Acetoacetyl-CoA <=> Acetyl-CoA. 2 Acetyl-CoA <=> CoA + Acetoacetyl-CoA (R00238, EC 2.3.1.16, 2.3.1.9). Catalysed by acetyl-CoA C-acetyltransferase: NDK47_19120, NDK47_23575, NDK47_25465, NDK47_25665, NDK47_26705, NDK47_27055; acetyl-CoA acyltransferase: NDK47_05300.
Acetaldehyde <=> Acetyl-CoA. Acetaldehyde + CoA + NAD+ <=> Acetyl-CoA + NADH + H+ (R00228, EC 1.2.1.10). Catalysed by acetaldehyde dehydrogenase (acetylating): NDK47_26160.
(R)-3-Hydroxybutanoyl-CoA <=> Crotonoyl-CoA. (R)-3-Hydroxybutanoyl-CoA <=> Crotonoyl-CoA + H2O (R03027, EC 4.2.1.55). Catalysed by 3-hydroxybutyryl-CoA dehydratase: NDK47_18885.
Oxaloacetate + Acetyl-CoA <=> Citrate. Citrate + CoA <=> Acetyl-CoA + H2O + Oxaloacetate (R00351, EC 2.3.3.1, 2.3.3.5). Catalysed by citrate synthase: NDK47_02760; 2-methylcitrate synthase: citZ.
Isocitrate <=> Oxalosuccinate. Isocitrate + NADP+ <=> Oxalosuccinate + NADPH + H+ (R01899, EC 1.1.1.42). Catalysed by isocitrate dehydrogenase: icd.
Oxalosuccinate <=> 2-Oxoglutarate. Oxalosuccinate <=> 2-Oxoglutarate + CO2 (R00268, EC 1.1.1.42). Catalysed by isocitrate dehydrogenase: icd.
2-Oxoglutarate <=> L-Glutamate. L-Glutamate + NADP+ + H2O <=> 2-Oxoglutarate + Ammonia + NADPH + H+ (R00248, EC 1.4.1.13). Catalysed by glutamate synthase (NADPH) large chain: NDK47_21800.
5-Aminopentanoate <=> 5-Oxopentanoate. 5-Aminopentanoate + 2-Oxoglutarate <=> 5-Oxopentanoate + L-Glutamate (R02274, EC 2.6.1.48). Catalysed by 4-aminobutyrate aminotransferase / (S)-3-amino-2-methylpropionate transaminase / 5-aminovalerate transaminase: gabT (NDK47_16830).
5-Oxopentanoate <=> Glutarate. 5-Oxopentanoate + NAD+ + H2O <=> Glutarate + NADH + H+ (R02401, EC 1.2.1.20). Catalysed by succinate-semialdehyde dehydrogenase / glutarate-semialdehyde dehydrogenase: NDK47_04650, NDK47_26635.
L-Lysine <=> D-Lysine (R00460, EC 5.1.1.10). Catalysed by amino-acid racemase: NDK47_06690.
Glycine <=> L-Serine. 5,10-Methylenetetrahydrofolate + Glycine + H2O <=> Tetrahydrofolate + L-Serine (R00945, EC 2.1.2.1). Catalysed by glycine hydroxymethyltransferase: NDK47_07995, NDK47_14140, NDK47_21010, NDK47_25515.
Hydroxypyruvate <=> D-Glycerate. D-Glycerate + NAD+ <=> Hydroxypyruvate + NADH + H+ (R01388, EC 1.1.1.26, 1.1.1.81). Catalysed by glyoxylate reductase: NDK47_05835, NDK47_09215; glyoxylate/hydroxypyruvate/2-ketogluconate reductase: NDK47_08855.
D-Glycerate <=> 2-Phospho-D-glycerate. D-Glycerate + ATP <=> 2-Phospho-D-glycerate + ADP (R08572, EC 2.7.1.165). Catalysed by glycerate 2-kinase: NDK47_22970.
2-Phospho-D-glycerate <=> Phosphoenolpyruvate. 2-Phospho-D-glycerate <=> Phosphoenolpyruvate + H2O (R00658, EC 4.2.1.11). Catalysed by enolase 1/2/3: eno (NDK47_24420).
Acetyl phosphate <=> Acetyl-CoA. Acetyl-CoA + Orthophosphate <=> CoA + Acetyl phosphate (R00230, EC 2.3.1.8). Catalysed by putative phosphotransacetylase: pduL (NDK47_26150).
Acetate <=> Acetyl-CoA. ATP + Acetate + CoA <=> AMP + Diphosphate + Acetyl-CoA (R00235, EC 6.2.1.1). Catalysed by acetyl-CoA synthetase: NDK47_14465, acsA (NDK47_16735).
Formate + Tetrahydrofolate <=> 10-Formyltetrahydrofolate. Tetrahydrofolate + Formate + ATP <=> ADP + Orthophosphate + 10-Formyltetrahydrofolate (R00943, EC 6.3.4.3). Catalysed by formate--tetrahydrofolate ligase: NDK47_23140.
10-Formyltetrahydrofolate <=> 5,10-Methenyltetrahydrofolate. 5,10-Methenyltetrahydrofolate + H2O <=> 10-Formyltetrahydrofolate + H+ (R01655, EC 3.5.4.9). Catalysed by methylenetetrahydrofolate dehydrogenase (NADP+) / methenyltetrahydrofolate cyclohydrolase: folD (NDK47_15805).
5,10-Methenyltetrahydrofolate <=> 5,10-Methylenetetrahydrofolate. 5,10-Methylenetetrahydrofolate + NADP+ <=> 5,10-Methenyltetrahydrofolate + NADPH (R01220, EC 1.5.1.5). Catalysed by methylenetetrahydrofolate dehydrogenase (NADP+) / methenyltetrahydrofolate cyclohydrolase: folD.
5,10-Methylenetetrahydrofolate <=> 5-Methyltetrahydrofolate. 5-Methyltetrahydrofolate + NAD+ <=> 5,10-Methylenetetrahydrofolate + NADH + H+ (R07168, EC 1.5.1.54). Catalysed by methionine synthase / methylenetetrahydrofolate reductase (NADH): NDK47_16425.
Cadaverine <=> 5-Aminopentanal. Cadaverine + 2-Oxoglutarate <=> 5-Aminopentanal + L-Glutamate (R12214, EC 2.6.1.82). Catalysed by putrescine aminotransferase: NDK47_20970.
D-Galactonate <=> 2-Dehydro-3-deoxy-D-galactonate. D-Galactonate <=> 2-Dehydro-3-deoxy-D-galactonate + H2O (R03033, EC 4.2.1.6). Catalysed by galactonate dehydratase: dgoD (NDK47_25100).
D-Glyceraldehyde <=> D-Glycerate. D-Glyceraldehyde + H2O + Oxidized ferredoxin <=> D-Glycerate + H+ + Reduced ferredoxin (R08571, EC 1.2.7.5). Catalysed by aldehyde:ferredoxin oxidoreductase: NDK47_19400.
L-Aspartate <=> 4-Phospho-L-aspartate. ATP + L-Aspartate <=> ADP + 4-Phospho-L-aspartate (R00480, EC 2.7.2.4). Catalysed by aspartate kinase: NDK47_04160, NDK47_07495, dapG (NDK47_12180), NDK47_19060.
4-Phospho-L-aspartate <=> L-Aspartate 4-semialdehyde. L-Aspartate 4-semialdehyde + Orthophosphate + NADP+ <=> 4-Phospho-L-aspartate + NADPH + H+ (R02291, EC 1.2.1.11). Catalysed by aspartate-semialdehyde dehydrogenase: NDK47_12175.
D-Altronate <=> 2-Dehydro-3-deoxy-D-gluconate. D-Altronate <=> 2-Dehydro-3-deoxy-D-gluconate + H2O (R01540, EC 4.2.1.7). Catalysed by altronate dehydratase small subunit: NDK47_08920; altronate dehydratase large subunit: NDK47_08925.
3-Oxopropanoate <=> Acetyl-CoA. 3-Oxopropanoate + CoA + NAD+ <=> Acetyl-CoA + CO2 + NADH + H+ (R00705, EC 1.2.1.18, 1.2.1.27). Catalysed by malonate-semialdehyde dehydrogenase (acetylating) / methylmalonate-semialdehyde dehydrogenase: NDK47_12830.
3-Oxopropanoate <=> Acetyl-CoA. 3-Oxopropanoate + CoA + NADP+ <=> Acetyl-CoA + CO2 + NADPH + H+ (R00706, EC 1.2.1.18). Catalysed by malonate-semialdehyde dehydrogenase (acetylating) / methylmalonate-semialdehyde dehydrogenase: NDK47_12830.
D-Fructose 6-phosphate <=> D-Fructose 1,6-bisphosphate. ATP + D-Fructose 6-phosphate <=> ADP + D-Fructose 1,6-bisphosphate (R00756, EC 2.7.1.11). Catalysed by 6-phosphofructokinase 1: pfkA (NDK47_20165); ATP-dependent phosphofructokinase / diphosphate-dependent phosphofructokinase: NDK47_11270.
Oxaloacetate <=> Phosphoenolpyruvate. ATP + Oxaloacetate <=> ADP + Phosphoenolpyruvate + CO2 (R00341, EC 4.1.1.49). Catalysed by phosphoenolpyruvate carboxykinase (ATP): pckA (NDK47_05505).
Sulfate <=> Adenylyl sulfate. ATP + Sulfate <=> Diphosphate + Adenylyl sulfate (R00529, EC 2.7.7.4). Catalysed by sulfate adenylyltransferase: sat (NDK47_19345).
3'-Phosphoadenylyl sulfate <=> Sulfite. Thioredoxin + 3'-Phosphoadenylyl sulfate <=> Thioredoxin disulfide + Sulfite + Adenosine 3',5'-bisphosphate (R02021, EC 1.8.4.8). Catalysed by phosphoadenosine phosphosulfate reductase: NDK47_19350.
Thiosulfate <=> Tetrathionate. 2 Thiosulfate + 2 Ferricytochrome c <=> Tetrathionate + 2 Ferrocytochrome c (R00029, EC 1.8.2.2). Catalysed by thiosulfate dehydrogenase: NDK47_20575.
Acetaldehyde <=> Acetate. Acetaldehyde + NAD+ + H2O <=> Acetate + NADH + H+ (R00710, EC 1.2.1.3). Catalysed by aldehyde dehydrogenase (NAD+): NDK47_04530.
Acetaldehyde <=> Acetate. Acetaldehyde + NADP+ + H2O <=> Acetate + NADPH + H+ (R00711, EC 1.2.1.-). Catalysed by aldehyde dehydrogenase: NDK47_05055.
